One subsystem of LR_RA (itsamit/BovineGut), a genome-scale metabolic model of an organism or community that the file does not name: 10 reactions and 7 genes.
The model file names no subsystems; reactions are grouped by the subsystem or pathway that their identifiers have in BiGG, VMH, KEGG or MetaCyc, so a group may be only a fragment of its pathway.

- D-Ribulose5-phosphate -> Formate + 3-4-dihydroxy-2-butanone4-phosphate + H+ in the c0ra. D ribulose 5 phosphate formate lyase L 3 4 dihydroxybutan 2 one 4 phosphate forming (EC 4.1.99.12), encoded by (fig|6666666.1104744.peg.1767) and (fig|6666666.1104744.peg.1767 or fig|6666666.1104744.peg.1782).
- 4--1-D-Ribitylamino-5-aminouracil + 3-4-dihydroxy-2-butanone4-phosphate <-> 6-7-Dimethyl-8--1-D-ribityllumazine + 2 H2O + Phosphate + H+ in the c0ra. 5 amino 6 D ribitylaminouracil butanedionetransferase (EC 2.5.1.78), encoded by fig|6666666.1104744.peg.1768.
- H+ + 2 6-7-Dimethyl-8--1-D-ribityllumazine -> Riboflavin + 4--1-D-Ribitylamino-5-aminouracil in the c0ra. 6 7 Dimethyl 8 1 D ribityllumazine 6 7 dimethyl 8 1 D ribityllumazine 2 3 butanediyltransferase (EC 2.5.1.9), encoded by fig|6666666.1104744.peg.1766.
- ATP + Riboflavin <-> FMN + ADP + H+ in the c0ra. ATP:riboflavin 5'-phosphotransferase (EC 2.7.1.26), encoded by (fig|6666666.1104744.peg.3266) and (fig|6666666.1104744.peg.3266).
- ATP + FMN -> PPi + FAD in the c0ra. ATP:FMN adenylyltransferase (EC 2.7.7.2), encoded by (fig|6666666.1104744.peg.3266) and (fig|6666666.1104744.peg.3266).
- 3 H2O + GTP -> 2,5-Diamino-6-(5'-phosphoribosylamino)-4-pyrimidineone + PPi + Formate + 3 H+ in the c0ra. GTP 7 8 8 9 dihydrolase diphosphate forming (EC 3.5.4.25), encoded by fig|6666666.1104744.peg.1767 or fig|6666666.1104744.peg.1782.
- H2O + H+ + 2,5-Diamino-6-(5'-phosphoribosylamino)-4-pyrimidineone -> 5-Amino-6--5-phosphoribosylaminouracil + NH3 in the c0ra. 2 5 Diamino 6 hydroxy 4 5 phosphoribosylamino pyrimidine 2 aminohydrolase (EC 3.5.4.26), encoded by (fig|6666666.1104744.peg.1765) and (fig|6666666.1104744.peg.1765).
- 5-Amino-6--5-phosphoribitylaminouracil + NADP <-> NADPH + H+ + 5-Amino-6--5-phosphoribosylaminouracil in the c0ra. 5-amino-6-(5-phosphoribitylamino)uracil:NADP+ 1'-oxidoreductase (EC 1.1.1.193), encoded by fig|6666666.1104744.peg.1765 or fig|6666666.1104744.peg.1765.
- ATP + Riboflavin <-> FMN + ADP + H+ in the c0lr. ATP:riboflavin 5'-phosphotransferase (EC 2.7.1.26), encoded by (fig|6666666.1104740.peg.1143) and (fig|6666666.1104740.peg.1143).
- ATP + FMN -> FAD + PPi in the c0lr. ATP:FMN adenylyltransferase (EC 2.7.7.2), encoded by (fig|6666666.1104740.peg.1143) and (fig|6666666.1104740.peg.1143).

Genes: fig|6666666.1104744.peg.1767, fig|6666666.1104744.peg.1782, fig|6666666.1104744.peg.3266, fig|6666666.1104744.peg.1768, fig|6666666.1104744.peg.1766, fig|6666666.1104744.peg.1765, fig|6666666.1104740.peg.1143

Subsystem: Riboflavin metabolism